Fatty acid synthesis in an organism or community that the file does not name
Subsystem of MegaModel for ASV00030;seqs=1023078;samples=1476 from 1 members (ModelSEED/MicrobiomeNotebooks), a genome-scale metabolic model of an organism or community that the file does not name. It holds 57 reactions and 4 genes.
The model file names no subsystems; reactions are grouped by the subsystem or pathway that their identifiers have in BiGG, VMH, KEGG or MetaCyc, so a group may be only a fragment of its pathway.

1. 3-methylbutanoyl-ACPmalonyl-[acyl-carrier-protein] C-acyltransferase (decarboxylating), EC 2.3.1.41
   3-methylbutanoyl-ACP,isovaleryl-ACP + H+ + Malonyl-[acyl-carrier protein] => 5-methyl-3-oxo-hexanoyl-ACP + acyl carrier protein + CO2  (cytosol)
   MetaNetX MNXR47561

2. 5-methyl-3-oxo-hexanoyl-ACPNADP+ oxidoreductase, EC 1.1.1.100
   5-methyl-3-oxo-hexanoyl-ACP + H+ + NADPH <=> 5-methyl-3-hydroxy-hexanoyl-ACP + NADP+  (cytosol)
   MetaNetX MNXR27659

3. 5-methyl-3-hydroxy-hexanoyl-ACP hydro-lyase, EC 4.2.1.59
   5-methyl-3-hydroxy-hexanoyl-ACP => 5-methyl-trans-hex-2-enoyl-ACP + H2O  (cytosol)
   MetaNetX MNXR27660

4. 5mthex2eACP[c][e]:nad[c]P+ oxidoreductase (A-specific), EC 1.3.1.10
   5-methyl-trans-hex-2-enoyl-ACP + H+ + NADPH => 5-methyl-hexanoyl-ACP + NADP+  (cytosol)
   MetaNetX MNXR27661

5. 5-methyl-hexanoyl-ACPmalonyl-[acyl-carrier-protein] C-acyltransferase (decarboxylating), EC 2.3.1.41
   5-methyl-hexanoyl-ACP + H+ + Malonyl-[acyl-carrier protein] => 7-methyl-3-oxo-octanoyl-ACP + acyl carrier protein + CO2  (cytosol)
   MetaNetX MNXR47562

6. 7-methyl-3-oxo-octanoyl-ACPNADP+ oxidoreductase, EC 1.1.1.100
   7-methyl-3-oxo-octanoyl-ACP + H+ + NADPH <=> 7-methyl-3-hydroxy-octanoyl-ACP + NADP+  (cytosol)
   MetaNetX MNXR27663

7. 7-methyl-3-hydroxy-octanoyl-ACP hydro-lyase, EC 4.2.1.59
   7-methyl-3-hydroxy-octanoyl-ACP => 7-methyl-trans-oct-2-enoyl-ACP + H2O  (cytosol)
   MetaNetX MNXR27664

8. 7mtoct2eACP[c][e]:nad[c]P+ oxidoreductase (A-specific), EC 1.3.1.10
   7-methyl-trans-oct-2-enoyl-ACP + H+ + NADPH => 7-methyl-octanoyl-ACP + NADP+  (cytosol)
   MetaNetX MNXR27665

9. 7-methyl-octanoyl-ACPmalonyl-[acyl-carrier-protein] C-acyltransferase (decarboxylating), EC 2.3.1.41
   7-methyl-octanoyl-ACP + H+ + Malonyl-[acyl-carrier protein] => 9-methyl-3-oxo-decanoyl-ACP + acyl carrier protein + CO2  (cytosol)
   MetaNetX MNXR47563

10. 9-methyl-3-oxo-decanoyl-ACPNADP+ oxidoreductase, EC 1.1.1.100
   9-methyl-3-oxo-decanoyl-ACP + H+ + NADPH <=> 9-methyl-3-hydroxy-decanoyl-ACP + NADP+  (cytosol)
   MetaNetX MNXR27667

11. 9-methyl-3-hydroxy-decanoyl-ACP hydro-lyase, EC 4.2.1.59
   9-methyl-3-hydroxy-decanoyl-ACP => 9-methyl-trans-dec-2-enoyl-ACP + H2O  (cytosol)
   MetaNetX MNXR27668

12. 9-methyl-trans-dec-2-enoyl-ACPNAD+ oxidoreductase (A-specific), EC 1.3.1.9
   9-methyl-trans-dec-2-enoyl-ACP + H+ + NADH => 9-methyl-decanoyl-ACP + NAD+  (cytosol)
   MetaNetX MNXR27715

13. 9-methyl-decanoyl-ACPmalonyl-[acyl-carrier-protein] C-acyltransferase (decarboxylating), EC 2.3.1.41
   9-methyl-decanoyl-ACP + H+ + Malonyl-[acyl-carrier protein] => 11-methyl-3-oxo-dodecanoyl-ACP + acyl carrier protein + CO2  (cytosol)
   MetaNetX MNXR47564

14. 11-methyl-3-oxo-dodecanoyl-ACPNADP+ oxidoreductase, EC 1.1.1.100
   11-methyl-3-oxo-dodecanoyl-ACP + H+ + NADPH <=> 11-methyl-3-hydroxy-dodecanoyl-ACP + NADP+  (cytosol)
   MetaNetX MNXR27671

15. 11-methyl-3-hydroxy-dodecanoyl-ACP hydro-lyase, EC 4.2.1.59
   11-methyl-3-hydroxy-dodecanoyl-ACP => 11-methyl-trans-dodec-2-enoyl-ACP + H2O  (cytosol)
   MetaNetX MNXR27672

16. 11-methyl-trans-dodec-2-enoyl-ACPNAD+ oxidoreductase (A-specific), EC 1.3.1.9
   11-methyl-trans-dodec-2-enoyl-ACP + H+ + NADH => 11-methyl-dodecanoyl-ACP + NAD+  (cytosol)
   MetaNetX MNXR27716

17. 11-methyl-dodecanoyl-ACPmalonyl-[acyl-carrier-protein] C-acyltransferase (decarboxylating), EC 2.3.1.41
   11-methyl-dodecanoyl-ACP + H+ + Malonyl-[acyl-carrier protein] => 13-methyl-3-oxo-tetra-decanoyl-ACP + acyl carrier protein + CO2  (cytosol)
   MetaNetX MNXR47565

18. 13-methyl-3-oxo-tetra-decanoyl-ACPNADP+ oxidoreductase, EC 1.1.1.100
   13-methyl-3-oxo-tetra-decanoyl-ACP + H+ + NADPH <=> 13-methyl-3-hydroxy-tetra-decanoyl-ACP + NADP+  (cytosol)
   MetaNetX MNXR27675

19. 13-methyl-3-hydroxy-tetra-decanoyl-ACP hydro-lyase, EC 4.2.1.59
   13-methyl-3-hydroxy-tetra-decanoyl-ACP => 13-methyl-trans-tetra-dec-2-enoyl-ACP + H2O  (cytosol)
   MetaNetX MNXR27676

20. 13-methyl-trans-tetra-dec-2-enoyl-ACPNAD+ oxidoreductase (A-specific), EC 1.3.1.9
   13-methyl-trans-tetra-dec-2-enoyl-ACP + H+ + NADH => 13-methyl-tetra-decanoyl-ACP + NAD+  (cytosol)
   MetaNetX MNXR27717

21. 13-methyl-tetra-decanoyl-ACPmalonyl-[acyl-carrier-protein] C-acyltransferase (decarboxylating), EC 2.3.1.41
   13-methyl-tetra-decanoyl-ACP + H+ + Malonyl-[acyl-carrier protein] => 15-methyl-3-oxo-hexa-decanoyl-ACP + acyl carrier protein + CO2  (cytosol)
   MetaNetX MNXR47566

22. 15-methyl-3-oxo-hexa-decanoyl-ACPNADP+ oxidoreductase, EC 1.1.1.100
   15-methyl-3-oxo-hexa-decanoyl-ACP + H+ + NADPH <=> 15-methyl-3-hydroxy-hexa-decanoyl-ACP + NADP+  (cytosol)
   MetaNetX MNXR27679

23. 15-methyl-3-hydroxy-hexa-decanoyl-ACP hydro-lyase, EC 4.2.1.59
   15-methyl-3-hydroxy-hexa-decanoyl-ACP => 15-methyl-trans-hexa-dec-2-enoyl-ACP + H2O  (cytosol)
   MetaNetX MNXR27680

24. 15mtpalm2eACP[c][e]:nad[c]P+ oxidoreductase (A-specific), EC 1.3.1.10
   15-methyl-trans-hexa-dec-2-enoyl-ACP + H+ + NADPH => 15-methyl-hexa-decanoyl-ACP + NADP+  (cytosol)
   MetaNetX MNXR27681

25. 4-methyl-3-oxo-hexanoyl-ACPmalonyl-[acyl-carrier-protein] C-acyltransferase (decarboxylating), EC 2.3.1.41
   2-methylbutanoyl-ACP,2-methylbutyryl-ACP + H+ + Malonyl-[acyl-carrier protein] => 4-methyl-3-oxo-hexanoyl-ACP + acyl carrier protein + CO2  (cytosol)
   MetaNetX MNXR47554

26. 4-methyl-3-oxo-hexanoyl-ACPNADP+ oxidoreductase, EC 1.1.1.100
   4-methyl-3-oxo-hexanoyl-ACP + H+ + NADPH <=> 4-methyl-3-hydroxy-hexanoyl-ACP + NADP+  (cytosol)
   MetaNetX MNXR27634

27. 4-methyl-3-hydroxy-hexanoyl-ACP hydro-lyase, EC 4.2.1.59
   4-methyl-3-hydroxy-hexanoyl-ACP => 4-methyl-trans-hex-2-enoyl-ACP + H2O  (cytosol)
   MetaNetX MNXR27635

28. 4mthex2eACP[c][e]:nad[c]P+ oxidoreductase (A-specific), EC 1.3.1.10
   4-methyl-trans-hex-2-enoyl-ACP + H+ + NADPH => 4-methyl-hexanoyl-ACP + NADP+  (cytosol)
   MetaNetX MNXR27636

29. 4-methyl-hexanoyl-ACPmalonyl-[acyl-carrier-protein] C-acyltransferase (decarboxylating), EC 2.3.1.41
   4-methyl-hexanoyl-ACP + H+ + Malonyl-[acyl-carrier protein] => 6-methyl-3-oxo-octanoyl-ACP + acyl carrier protein + CO2  (cytosol)
   MetaNetX MNXR47555

30. 6-methyl-3-oxo-octanoyl-ACPNADP+ oxidoreductase, EC 1.1.1.100
   6-methyl-3-oxo-octanoyl-ACP + H+ + NADPH <=> 6-methyl-3-hydroxy-octanoyl-ACP + NADP+  (cytosol)
   MetaNetX MNXR27638

31. 6-methyl-3-hydroxy-octanoyl-ACP hydro-lyase, EC 4.2.1.59
   6-methyl-3-hydroxy-octanoyl-ACP => 6-methyl-trans-oct-2-enoyl-ACP + H2O  (cytosol)
   MetaNetX MNXR27639

32. 6-methyl-trans-oct-2-enoyl-ACPNAD+ oxidoreductase (A-specific), EC 1.3.1.9
   6-methyl-trans-oct-2-enoyl-ACP + H+ + NADH => 6-methyl-octanoyl-ACP + NAD+  (cytosol)
   MetaNetX MNXR27708

33. 6-methyl-octanoyl-ACPmalonyl-[acyl-carrier-protein] C-acyltransferase (decarboxylating), EC 2.3.1.41
   6-methyl-octanoyl-ACP + H+ + Malonyl-[acyl-carrier protein] => 8-methyl-3-oxo-decanoyl-ACP + acyl carrier protein + CO2  (cytosol)
   MetaNetX MNXR47556

34. 8-methyl-3-oxo-decanoyl-ACPNADP+ oxidoreductase, EC 1.1.1.100
   8-methyl-3-oxo-decanoyl-ACP + H+ + NADPH <=> 8-methyl-3-hydroxy-decanoyl-ACP + NADP+  (cytosol)
   MetaNetX MNXR27642

35. 8-methyl-3-hydroxy-decanoyl-ACP hydro-lyase, EC 4.2.1.59
   8-methyl-3-hydroxy-decanoyl-ACP => 8-methyl-trans-dec-2-enoyl-ACP + H2O  (cytosol)
   MetaNetX MNXR27643

36. 8-methyl-trans-dec-2-enoyl-ACPNAD+ oxidoreductase (A-specific), EC 1.3.1.9
   8-methyl-trans-dec-2-enoyl-ACP + H+ + NADH => 8-methyl-decanoyl-ACP + NAD+  (cytosol)
   MetaNetX MNXR27709

37. 8-methyl-decanoyl-ACPmalonyl-[acyl-carrier-protein] C-acyltransferase (decarboxylating), EC 2.3.1.41
   8-methyl-decanoyl-ACP + H+ + Malonyl-[acyl-carrier protein] => 10-methyl-3-oxo-dodecanoyl-ACP + acyl carrier protein + CO2  (cytosol)
   MetaNetX MNXR47557

38. 10-methyl-3-oxo-dodecanoyl-ACPNADP+ oxidoreductase, EC 1.1.1.100
   10-methyl-3-oxo-dodecanoyl-ACP + H+ + NADPH <=> 10-methyl-3-hydroxy-dodecanoyl-ACP + NADP+  (cytosol)
   MetaNetX MNXR27646

39. 10-methyl-3-hydroxy-dodecanoyl-ACP hydro-lyase, EC 4.2.1.59
   10-methyl-3-hydroxy-dodecanoyl-ACP => 10-methyl-trans-dodec-2-enoyl-ACP + H2O  (cytosol)
   MetaNetX MNXR27647

40. 10mtddec2eACP[c][e]:nad[c]P+ oxidoreductase (A-specific), EC 1.3.1.10
   10-methyl-trans-dodec-2-enoyl-ACP + H+ + NADPH => 10-methyl-dodecanoyl-ACP + NADP+  (cytosol)
   MetaNetX MNXR27648

41. 10-methyl-dodecanoyl-ACPmalonyl-[acyl-carrier-protein] C-acyltransferase (decarboxylating), EC 2.3.1.41
   10-methyl-dodecanoyl-ACP + H+ + Malonyl-[acyl-carrier protein] => 12-methyl-3-oxo-tetra-decanoyl-ACP + acyl carrier protein + CO2  (cytosol)
   MetaNetX MNXR47558

42. 12-methyl-3-oxo-tetra-decanoyl-ACPNADP+ oxidoreductase, EC 1.1.1.100
   12-methyl-3-oxo-tetra-decanoyl-ACP + H+ + NADPH <=> 12-methyl-3-hydroxy-tetra-decanoyl-ACP + NADP+  (cytosol)
   MetaNetX MNXR27650

43. 12-methyl-3-hydroxy-tetra-decanoyl-ACP hydro-lyase, EC 4.2.1.59
   12-methyl-3-hydroxy-tetra-decanoyl-ACP => 12-methyl-trans-tetra-dec-2-enoyl-ACP + H2O  (cytosol)
   MetaNetX MNXR27651

44. 12-methyl-trans-tetra-dec-2-enoyl-ACPNAD+ oxidoreductase (A-specific), EC 1.3.1.9
   12-methyl-trans-tetra-dec-2-enoyl-ACP + H+ + NADH => 12-methyl-tetra-decanoyl-ACP + NAD+  (cytosol)
   MetaNetX MNXR27711

45. 12-methyl-tetra-decanoyl-ACPmalonyl-[acyl-carrier-protein] C-acyltransferase (decarboxylating), EC 2.3.1.41
   12-methyl-tetra-decanoyl-ACP + H+ + Malonyl-[acyl-carrier protein] => 14-methyl-3-oxo-hexa-decanoyl-ACP + acyl carrier protein + CO2  (cytosol)
   MetaNetX MNXR47559

46. 14-methyl-3-oxo-hexa-decanoyl-ACPNADP+ oxidoreductase, EC 1.1.1.100
   14-methyl-3-oxo-hexa-decanoyl-ACP + H+ + NADPH <=> 14-methyl-3-hydroxy-hexa-decanoyl-ACP + NADP+  (cytosol)
   MetaNetX MNXR27654

47. 14-methyl-3-hydroxy-hexa-decanoyl-ACP hydro-lyase, EC 4.2.1.59
   14-methyl-3-hydroxy-hexa-decanoyl-ACP => 14-methyl-trans-hexa-dec-2-enoyl-ACP + H2O  (cytosol)
   MetaNetX MNXR27655

48. 14mtpalm2eACP[c][e]:nad[c]P+ oxidoreductase (A-specific), EC 1.3.1.10
   14-methyl-trans-hexa-dec-2-enoyl-ACP + H+ + NADPH => 14-methyl-hexa-decanoyl-ACP + NADP+  (cytosol)
   MetaNetX MNXR27656

49. C160 Fatty Acid Activation, EC 6.2.1.3
   Hexadecanoate (n-C16:0) + ATP + CoA => AMP + Palmitoyl-CoA (n-C16:0CoA) + Diphosphate  (cytosol)
   Genes: g.239965.CDS.441 or g.239965.CDS.1154 or g.239965.CDS.482 or g.239965.CDS.401

50. C180 Fatty Acid Activation, EC 6.2.1.3
   octadecanoate (n-C18:0) + ATP + CoA => AMP + Diphosphate + Stearoyl-CoA (n-C18:0CoA)  (cytosol)
   Genes: g.239965.CDS.482 or g.239965.CDS.401 or g.239965.CDS.441 or g.239965.CDS.1154

51. C181 Fatty Acid Activation, EC 6.2.1.3
   octadecenoate (n-C18:1) + ATP + CoA => Octadecenoyl-CoA (n-C18:1CoA) + AMP + Diphosphate  (cytosol)
   Genes: g.239965.CDS.401 or g.239965.CDS.482 or g.239965.CDS.1154 or g.239965.CDS.441

52. fatty-acid--CoA ligase (ANTEISO15), EC 6.2.1.3
   Fatty acid (Anteiso-C15:0) + ATP + CoA <=> fa4coa,Anteiso-C15:0 CoA Anteisopentadecanoyl-CoA + AMP + Diphosphate  (cytosol)
   Genes: g.239965.CDS.482 or g.239965.CDS.401 or g.239965.CDS.441 or g.239965.CDS.1154
   MetaNetX MNXR27602

53. fatty-acid--CoA ligase (ANTEISO17), EC 6.2.1.3
   Fatty acid (Anteiso-C17:0) + ATP + CoA <=> fa12coa,Anteiso-C17:0 CoA Anteisoheptadecanoyl-CoA + AMP + Diphosphate  (cytosol)
   Genes: g.239965.CDS.1154 or g.239965.CDS.441 or g.239965.CDS.401 or g.239965.CDS.482
   MetaNetX MNXR27605

54. fatty-acid--CoA ligase (ISO14), EC 6.2.1.3
   Fatty acid (Iso-C14:0) + ATP + CoA <=> AMP + fa1coa,Iso-C14:0 CoA Isotetradecanoyl-CoA + Diphosphate  (cytosol)
   Genes: g.239965.CDS.441 or g.239965.CDS.1154 or g.239965.CDS.482 or g.239965.CDS.401
   MetaNetX MNXR27601

55. fatty-acid--CoA ligase (ISO15), EC 6.2.1.3
   Fatty acid (Iso-C15:0) + ATP + CoA <=> AMP + fa3coa,Iso-C15:0 CoA Isopentadecanoyl-CoA + Diphosphate  (cytosol)
   Genes: g.239965.CDS.482 or g.239965.CDS.401 or g.239965.CDS.441 or g.239965.CDS.1154
   MetaNetX MNXR27603

56. fatty-acid--CoA ligase (ISO16), EC 6.2.1.3
   Fatty acid (iso-C16:0) + ATP + CoA <=> AMP + fa6coa,Iso-C16:0 CoA Isohexadecanoyl-CoA + Diphosphate  (cytosol)
   Genes: g.239965.CDS.482 or g.239965.CDS.401 or g.239965.CDS.441 or g.239965.CDS.1154
   MetaNetX MNXR27604

57. fatty-acid--CoA ligase (ISO17), EC 6.2.1.3
   Fatty acid (Iso-C17:0) + ATP + CoA <=> AMP + fa11coa, Iso-C17:0 CoA Isoheptadecanoyl-CoA + Diphosphate  (cytosol)
   Genes: g.239965.CDS.482 or g.239965.CDS.401 or g.239965.CDS.441 or g.239965.CDS.1154
   MetaNetX MNXR27606